workspaceFinalTests12thSep (franciscozorrilla/Chalmers-iGEM2018): Pyruvate metabolism
Organism: an organism or community that the file does not name
26 reactions and 42 genes.

- malate + NAD+ -> CO2 + H+ + NADH + pyruvate in the system. HMR_4087 (EC 1.1.1.38, 1.1.1.39), encoded by ME2 or ME3.
- ATP + H+ + HCO3- + pyruvate -> ADP + OAA + Pi in the system. HMR_4143 (EC 6.4.1.1), encoded by PC.
- GTP + OAA -> CO2 + GDP + PEP in the system. HMR_4101 (EC 4.1.1.32), encoded by PCK1 or PCK2.
- CDP + PEP -> CTP + pyruvate in the system. HMR_4193 (EC 2.7.1.40), encoded by PKM or PKLR.
- D-lactate + NAD+ <-> H+ + NADH + pyruvate in the system. HMR_8512 (EC 1.1.2.4), encoded by LDHD.
- malate + NADP+ -> CO2 + H+ + NADPH + pyruvate in the system. HMR_4089 (EC 1.1.1.38, 1.1.1.40), encoded by ME2 or ME3 or RWDD2A or ME1.
- acetyl-CoA + H2O -> acetate + CoA in the system. HMR_4093 (EC 3.1.2.1, 3.1.2.27), encoded by ACOT12 or ACOT8.
- acetone + H+ + NADPH + O2 -> H2O + hydroxyacetone + NADP+ in the system. HMR_8498, encoded by CYP2E1.
- H+ + hydroxyacetone + NADPH + O2 -> 2 H2O + methylglyoxal + NADP+ in the system. HMR_8499, encoded by CYP2E1.
- GSH + methylglyoxal -> (R)-S-lactoylglutathione in the system. HMR_3853 (EC 4.4.1.5), encoded by GLO1 or GLOD4.
- (R)-S-lactoylglutathione + H2O -> D-lactate + GSH in the system. HMR_3857 (EC 3.1.2.6), encoded by HAGH or HAGHL.
- D-lactate + 2 ferricytochrome C -> 2 ferrocytochrome C + 2 H+ + pyruvate in the system. (R)-Lactate:Ferricytochrome-C 2-Oxidoreductase (EC 1.1.2.4), encoded by LDHD or CYB5D1.
- (R)-S-lactoylglutathione + H+ + NADH <-> D-lactaldehyde + GSH + NAD+ in the system. HMR_8502 (EC 1.1.1.1), encoded by ADHFE1 or ADH6 or ADH1A or ADH7 or ADH1B or ADH5 or ADH4 or ADH1C.
- D-lactaldehyde + H2O + NAD+ -> D-lactate + H+ + NADH in the system. HMR_8504 (EC 1.2.1.3), encoded by ALDH3A2 or ALDH2 or ALDH1B1 or ALDH9A1 or ALDH7A1.
- D-lactaldehyde + H+ + NADPH -> NADP+ + propane-1,2-diol in the system. HMR_8509 (EC 1.1.1.21, 1.1.1.2), encoded by AKR7A2 or AKR1B1 or AKR1A1.
- NAD+ + propane-1,2-diol -> D-lactaldehyde + H+ + NADH in the system. HMR_8507, encoded by ADHFE1 or ADH6 or ZADH2 or ADH1A or ADH7 or ADH1B or ADH5 or ADH4 or ADH1C.
- NAD+ + propane-1,2-diol -> H+ + lactaldehyde + NADH in the system. HMR_8508, encoded by ADHFE1 or ADH6 or ZADH2 or ADH1A or ADH7 or ADH1B or ADH5 or ADH4 or ADH1C.
- H+ + lactaldehyde + NADPH -> NADP+ + propane-1,2-diol in the system. Propane-1, 2-Diol:NAD+ 1-Oxidoreductase (EC 1.1.1.21), encoded by AKR1B1 or AKR1B10.
- H2O + lactaldehyde + NAD+ -> H+ + L-lactate + NADH in the system. HMR_8503 (EC 1.2.1.3, 1.2.1.4, 1.2.1.5), encoded by ALDH3A2 or ALDH2 or ALDH1B1 or ALDH9A1 or ALDH7A1 or ALDH3B1 or ALDH3A2 or ALDH3A1 or ALDH3B2 or ALDH9A1 or ALDH7A1 or ALDH1A3.
- 2 ferricytochrome C + L-lactate -> 2 ferrocytochrome C + 2 H+ + pyruvate in the system. HMR_8514 (EC 1.1.2.4), encoded by LDHD or CYB5D1.
- H+ + methylglyoxal + NADH -> lactaldehyde + NAD+ in the system. HMR_3854 (EC 1.1.1.21), encoded by AKR1B1 or AKR1B10.
- H+ + methylglyoxal + NADPH -> hydroxyacetone + NADP+ in the system. HMR_8497 (EC 1.1.1.21, 1.1.1.2), encoded by AKR7A2 or AKR1B1 or AKR1A1.
- H+ + hydroxyacetone + NADPH -> NADP+ + propane-1,2-diol in the system. HMR_8500 (EC 1.1.1.21, 1.1.1.2), encoded by AKR7A2 or AKR1B1 or AKR1A1.
- H+ + methylglyoxal + NADPH -> D-lactaldehyde + NADP+ in the system. HMR_8501 (EC 1.1.1.79, 1.1.1.81), encoded by GRHPR.
- DHAP -> methylglyoxal + Pi in the system. HMR_8516, encoded by AUH.
- GAP -> methylglyoxal + Pi in the system. HMR_8517 (EC 4.2.3.3), no gene assigned.